One subsystem of blankName (saracardoso/Metabolic_Models), a genome-scale metabolic model of Homo sapiens: 12 reactions and 9 genes.

reaction | equation | compartment | EC | gene rule | PMID
MAR07128 | ATP + H+ + selenate → adenylylselenate + PPi | cytosol | 2.7.7.4 | PAPSS1 or PAPSS2 | -
MAR07129 | adenylylselenate + ATP → 3-phosphoadenylylselenate + ADP + H+ | cytosol | 2.7.1.25 | PAPSS1 or PAPSS2 | -
MAR07130 | 3-phosphoadenylylselenate + NADPH → H+ + NADP+ + PAP + selenite | cytosol | - | - | -
MAR07131 | 4 H+ + 3 NADPH + selenite ⇌ 3 H2O + 3 NADP+ + selenide | cytosol | 1.8.1.9 | TXNRD2 or TXNRD3 or TXNRD1 | -
MAR07133 | alanine + H+ + pyridoxal-phosphate + selenide ⇌ pyridoxine-phosphate + selenocysteine | cytosol | 4.4.1.16 | SCLY | -
MAR07140 | H+ + SAH + se-methyl-L-selenocysteine ⇌ SAM + selenocysteine | cytosol | 2.1.1.9 | - | -
MAR07137 | H2O + selenomethionine ⇌ 2-oxobutyrate + H+ + methaneselenol + NH3 | cytosol | 4.4.1.1 | CTH | -
MAR07141 | H2O + se-methyl-L-selenocysteine → H+ + methaneselenol + NH3 + pyruvate | cytosol | 4.4.1.16 | SCLY | -
MAR07647 | D-alanine + H2O + O2 → H+ + H2O2 + NH3 + pyruvate | peroxisome | 1.4.3.3 | DAO | - Closed in the default model.
MAR08689 | D-arginine + H2O + O2 → 5-guanidino-2-oxopentanoate + H+ + H2O2 + NH3 | peroxisome | 1.4.3.3 | DAO | -
MAR08690 | D-ornithine + H2O + O2 → 5-amino-2-oxopentanoic acid + H+ + H2O2 + NH3 | peroxisome | 1.4.3.3 | DAO | -
MAR13083 | H+ + hypotaurine + NADH + O2 → H2O + NAD+ + taurine | cytosol | - | FMO1 | 32156684

Genes: PAPSS1, PAPSS2, TXNRD2, TXNRD3, TXNRD1, SCLY, CTH, DAO, FMO1

Subsystem: Metabolism of other amino acids